Triacylglycerol Metabolism TG(12:0/12:0/14:0) (SMP0006729, PW007587)

Organism: Saccharomyces cerevisiae
Category: Metabolite Pathway / Metabolic

Steps:
1. long-chain fatty acyl-CoA + Glycerol 3-phosphate => Coenzyme A + LPA(12:0/0:0); catalyst: glycerol-3-phosphate O-acyltransferase / dihydroxyacetone phosphate acyltransferase (GPT2); EC 2.3.1.15,2.3.1.42
2. long-chain fatty acyl-CoA + LPA(12:0/0:0) => Coenzyme A + PA(12:0/14:0); catalyst: oleoyl-CoA: lysophosphatidate acyltransferase (LOA1, ALE1, TGL4, SLC1, TGL5); EC 2.3.1.23,2.3.1.51
3. Water + PA(12:0/14:0) => DG(12:0/14:0/0:0) + Phosphate; catalyst: Phosphatidic acid phosphohydrolase 1 (PAH1); EC 3.1.3.4
4. DG(12:0/14:0/0:0) + Water => Palmitic acid + Hydrogen Ion + MG(12:0/0:0/0:0); catalyst: Lipase 3 (TGL3); EC 3.1.1.3
5. Water + MG(12:0/0:0/0:0) => Glycerol + Palmitic acid + Hydrogen Ion; catalyst: Monoglyceride lipase (YJU3); EC 3.1.1.23
6. DG(12:0/14:0/0:0) + MG(12:0/0:0/0:0) => TG(12:0/12:0/14:0)
7. Water + TG(12:0/12:0/14:0) => DG(12:0/14:0/0:0) + Hydrogen Ion + Fatty Acid; catalyst: triacylglycerol lipase complex (TGL3, TGL4, TGL5, TGL1, TGL2); EC 3.1.1.13
8. DG(12:0/14:0/0:0) + Cytidine triphosphate => CDP + Hydrogen Ion + PA(12:0/14:0); catalyst: CTP-dependent diacylglycerol kinase 1 (DGK1); EC 2.7.1.174
9. DG(12:0/14:0/0:0) + long-chain fatty acyl-CoA => Coenzyme A + TG(12:0/12:0/14:0); catalyst: Diacylglycerol O-acyltransferase 1 (DGA1); EC 2.3.1.20,2.3.1.22
10. long-chain fatty acyl-CoA + Glycerol 3-phosphate => Coenzyme A + LPA(12:0/0:0); catalyst: Glycerol-3-phosphate O-acyltransferase (GPT2, SCT1); EC 2.3.1.15,2.3.1.42

Proteins:
Lipase 3 (TGL3, P40308); Lipase 2 (TGL2, P54857); Lipase 5 (TGL5, Q12043); Lipase 4 (TGL4, P36165); Diacylglycerol O-acyltransferase 1 (DGA1, Q08650); Sterol esterase TGL1 (TGL1, P34163); Monoglyceride lipase (YJU3, P28321); Glycerol-3-phosphate O-acyltransferase 2 (GPT2, P36148); Glycerol-3-phosphate O-acyltransferase 1 (SCT1, P32784); acyl-CoA:lyso-phospholipid acyltransferase (ALE1, Q08548); Probable 1-acyl-sn-glycerol-3-phosphate acyltransferase (SLC1, P33333); Lysophosphatidic acid:oleoyl-CoA acyltransferase 1 (LOA1, Q06508); glycerol-3-phosphate O-acyltransferase / dihydroxyacetone phosphate acyltransferase (GPT2, P36148); CTP-dependent diacylglycerol kinase 1 (DGK1, Q12382); Phosphatidic acid phosphohydrolase 1 (PAH1, P32567)

Metabolites:
CDP; Coenzyme A; Cytidine triphosphate; DG(12:0/14:0/0:0); Fatty Acid; Glycerol; Glycerol 3-phosphate; Hydrogen Ion; LPA(12:0/0:0); MG(12:0/0:0/0:0); PA(12:0/14:0); Palmitic acid; Phosphate; TG(12:0/12:0/14:0); Water; long-chain fatty acyl-CoA

Description:
A triglyceride (TG, triacylglycerol, TAG, or triacylglyceride) is an ester derived from glycerol and three fatty acids. The biosynthesis of triacylglycerol is localized to the endoplasmic reticulum membrane and starts with glycerol 3-phosphate reacting with acyl-CoA through a glycerol-3-phosphate O-acyltransferase resulting in the release of lysophosphatidic acid (LPA). This, in turn, reacts with an acyl-CoA through a lipase complex resulting in the release of CoA and phosphatidic acid. Phosphatidic acid reacts with water through a phosphatidic acid phosphohydrolase 1 resulting in the release of a phosphate and a diacylglycerol. This reaction can be reversed through a CTP-dependent diacylglycerol kinase. The diacylglycerol reacts in the endoplasmic reticulum with an acyl-CoA through a diacylglycerol O-acyltransferase resulting in the release of coenzyme A and a triacylglycerol. Triacylglycerol metabolism begins with a reaction with water through lipase resulting in the release of a fatty acid, hydrogen ion, and a diacylglycerol. Diacylglycerol then reacts with a lipase 3 resulting in the release of a fatty acid and a monoacylglycerol. Monoacylglycerol reacts with monoglyceride lipase resulting in the release of a fatty acid in glycerol.

References:
PMID 10515935, PMID 16916618, PMID 16267052, PMID 11544256, PMID 8196765, PMID 24374639, PMID 7608137, PMID 1332308, PMID 9169874, PMID 8972579, PMID 8203164, PMID 8408076, PMID 9169867, PMID 9200815